# Ether lipid metabolism - Escherichia coli O55:H7 CB9615 (EPEC)
KEGG pathway eok00565
Organism: Escherichia coli O55:H7 CB9615 (EPEC) (Prokaryotes > Bacteria > Enterobacteria > Escherichia)
Derived from the reference map by orthology, which does not show that the pathway is active here.
Class: Metabolism > Lipid metabolism

Reactions:
O-1-Alk-1-enyl-2-acyl-sn-glycero-3-phosphoethanolamine => 1-(1-Alkenyl)-sn-glycero-3-phosphoethanolamine. O-1-Alk-1-enyl-2-acyl-sn-glycero-3-phosphoethanolamine + H2O <=> 1-(1-Alkenyl)-sn-glycero-3-phosphoethanolamine + Carboxylate (R07379, EC 3.1.1.4). Catalysed by phospholipase A1/A2: pldA (G2583_4621).
1-Radyl-2-acyl-sn-glycero-3-phosphocholine => 1-Organyl-2-lyso-sn-glycero-3-phosphocholine. 1-Radyl-2-acyl-sn-glycero-3-phosphocholine + H2O <=> 1-Organyl-2-lyso-sn-glycero-3-phosphocholine + Carboxylate (R07387, EC 3.1.1.4). Catalysed by phospholipase A1/A2: pldA.
